216816.0 (lanl/friendlyNets): Alanine, aspartate and glutamate metabolism
Organism: Bifidobacterium longum
12 reactions and 21 genes.
The model file names no subsystems; reactions are grouped by the subsystem or pathway that their identifiers have in BiGG, VMH, KEGG or MetaCyc, so a group may be only a fragment of its pathway.

1. L-Aspartic acid:oxygen oxidoreductase (deaminating) (rxn00262_c0), EC 1.4.3.16, 1.4.3.2
   O2 + H2O + L-Aspartate => NH3 + H2O2 + Oxaloacetate  (cytosol)
   Genes: SDO45546.1

2. L-Aspartate:2-oxoglutarate aminotransferase (rxn00260_c0), EC 2.6.1.1
   2-Oxoglutarate + L-Aspartate <=> L-Glutamate + Oxaloacetate  (cytosol)
   Genes: SDO51495.1 or SDO35142.1 or SDO30833.1 or SDO61040.1 or SDO51495.1

3. L-Alanine:2-oxoglutarate aminotransferase (rxn00191_c0), EC 2.6.1.2
   2-Oxoglutarate + L-Alanine <=> Pyruvate + L-Glutamate  (cytosol)
   Genes: SDO48063.1 or SDO41759.1

4. L-glutamine:D-fructose-6-phosphate isomerase (deaminating) (rxn00555_c0), EC 2.6.1.16
   L-Glutamine + D-fructose-6-phosphate <=> L-Glutamate + D-Glucosamine phosphate  (cytosol)
   Genes: SDO61689.1

5. L-Glutamate:ammonia ligase (ADP-forming) (rxn00187_c0), EC 6.3.1.2
   ATP + NH3 + L-Glutamate => ADP + Phosphate + L-Glutamine + H+  (cytosol)
   Genes: SDO59166.1 or SDO43928.1

6. L-Glutamine amidohydrolase (rxn00189_c0), EC 3.5.1.2, 3.5.1.38, 6.3.5.4
   H2O + L-Glutamine => NH3 + L-Glutamate  (cytosol)
   Genes: SDO42103.1 or SDO42090.1 or SDO54983.1

7. L-Glutamate:NADP+ oxidoreductase (deaminating) (rxn00184_c0), EC 1.4.1.3, 1.4.1.4
   H2O + NADP + L-Glutamate <=> NADPH + NH3 + 2-Oxoglutarate + H+  (cytosol)
   Genes: SDO30866.1 or SDO52346.1 or SDO56521.1 or SDO52325.1

8. L-Glutamate:NADP+ oxidoreductase (transaminating) (rxn00085_c0), EC 1.4.1.13
   NADP + 2 L-Glutamate <=> NADPH + 2-Oxoglutarate + L-Glutamine + H+  (cytosol)
   Genes: SDO52325.1 and (SDO52346.1 or SDO56521.1)

9. Carbon-dioxide:ammonia ligase (ADP-forming,carbamate-phosphorylating) (rxn00113_c0), EC 6.3.4.16, 6.3.4.16-
   H2O + 2 ATP + CO2 + NH3 => Carbamoylphosphate + 2 ADP + Phosphate + 3 H+  (cytosol)
   Genes: SDO53019.1

10. L-Citrulline:L-aspartate ligase (AMP-forming) (rxn01434_c0), EC 6.3.4.5
   Citrulline + ATP + L-Aspartate => PPi + AMP + 2 H+ + L-Argininosuccinate  (cytosol)
   Genes: SDO58783.1

11. 2-(Nomega-L-arginino)succinate arginine-lyase (fumarate-forming) (rxn00802_c0), EC 4.3.2.1
   L-Argininosuccinate <=> L-Arginine + Fumarate  (cytosol)
   Genes: SDO58764.1

12. L-Aspartate ammonia-lyase (rxn00347_c0), EC 3.5.1.38, 4.3.1.1
   L-Aspartate <=> NH3 + Fumarate  (cytosol)
   Genes: SDO66119.1